Benzoate degradation - Bacillus sp. BS34A
KEGG pathway bacl00362
Organism: Bacillus sp. BS34A (Prokaryotes > Bacteria > Bacilli > Bacillus)
The steps and any description are KEGG's general ones. This genome's genes are matched to them by orthology.
Class: Metabolism > Xenobiotics biodegradation and metabolism

Reactions:
* Catechol => 2-Hydroxymuconate semialdehyde. Catechol + Oxygen <=> 2-Hydroxymuconate semialdehyde (R00816, EC 1.13.11.2). Catalysed by catechol 2,3-dioxygenase: catE (BS34A_09210).
* 2-Hydroxymuconate <=> gamma-Oxalocrotonate (R03966, EC 5.3.2.6). Catalysed by 4-oxalocrotonate tautomerase: ywhB (BS34A_40680).
* 3-Oxoadipyl-CoA => Succinyl-CoA + Acetyl-CoA. Succinyl-CoA + Acetyl-CoA <=> CoA + 3-Oxoadipyl-CoA (R00829, EC 2.3.1.16). Catalysed by acetyl-CoA acyltransferase: yusK (BS34A_35810).
* 2-Carboxy-2,5-dihydro-5-oxofuran-2-acetate <=> 2-Oxo-2,3-dihydrofuran-5-acetate. 2-Carboxy-2,5-dihydro-5-oxofuran-2-acetate <=> 2-Oxo-2,3-dihydrofuran-5-acetate + CO2 (R03470, EC 4.1.1.44). Catalysed by 4-carboxymuconolactone decarboxylase: BS34A_29470.
* 3-Hydroxypimeloyl-CoA => 3-Oxopimeloyl-CoA. 3-Hydroxypimeloyl-CoA + NAD+ <=> 3-Oxopimeloyl-CoA + NADH + H+ (R05305, EC 1.1.1.35). Catalysed by 3-hydroxyacyl-CoA dehydrogenase: fadN (BS34A_35820).
* 3-Oxopimeloyl-CoA => Glutaryl-CoA. 3-Oxopimeloyl-CoA + CoA <=> Glutaryl-CoA + Acetyl-CoA (R05586, EC 2.3.1.16). Catalysed by acetyl-CoA acyltransferase: yusK.
* Crotonoyl-CoA => (S)-3-Hydroxybutanoyl-CoA. (S)-3-Hydroxybutanoyl-CoA <=> Crotonoyl-CoA + H2O (R03026, EC 4.2.1.17). Catalysed by enoyl-CoA hydratase: ysiB (BS34A_31140).
* (S)-3-Hydroxybutanoyl-CoA => Acetoacetyl-CoA. (S)-3-Hydroxybutanoyl-CoA + NADP+ <=> Acetoacetyl-CoA + NADPH + H+ (R01976, EC 1.1.1.157). Catalysed by 3-hydroxybutyryl-CoA dehydrogenase: mmgB (BS34A_26520).
* Acetoacetyl-CoA => Acetyl-CoA. 2 Acetyl-CoA <=> CoA + Acetoacetyl-CoA (R00238, EC 2.3.1.16, 2.3.1.9). Catalysed by acetyl-CoA C-acetyltransferase: mmgA (BS34A_26530), yhfS (BS34A_11490); acetyl-CoA acyltransferase: yusK.
* 3-Sulfocatechol => 2-Hydroxymuconate. 3-Sulfocatechol + Oxygen + H2O <=> 2-Hydroxymuconate + Sulfite (R07795, EC 1.13.11.2). Catalysed by catechol 2,3-dioxygenase: catE.
